Oxidative phosphorylation - Escherichia coli ATCC 8739
KEGG pathway ecl00190
Organism: Escherichia coli ATCC 8739 (Prokaryotes > Bacteria > Enterobacteria > Escherichia)
Derived from the reference map by orthology, which does not show that the pathway is active here.
Class: Metabolism > Energy metabolism

[Reactions]
  Succinate + Quinone => Fumarate + Hydroquinone. Quinone + Succinate <=> Hydroquinone + Fumarate (R02164, EC 1.3.5.1). Catalysed by succinate dehydrogenase flavoprotein subunit: EcolC_2932; succinate dehydrogenase iron-sulfur subunit: EcolC_2931; succinate dehydrogenase cytochrome b subunit: EcolC_2934; succinate dehydrogenase membrane anchor subunit: EcolC_2933; succinate dehydrogenase flavoprotein subunit: EcolC_3856; succinate dehydrogenase iron-sulfur subunit: EcolC_3857; succinate dehydrogenase subunit C: EcolC_3858; succinate dehydrogenase subunit D: EcolC_3859.
  Ubiquinone + NADH + H+ => Ubiquinol + NAD+. Ubiquinone + NADH + H+ + 4 H+ <=> Ubiquinol + NAD+ + 4 H+ (R11945, EC 7.1.1.2). Catalysed by NADH-quinone oxidoreductase subunit A: EcolC_1364; NADH-quinone oxidoreductase subunit B: EcolC_1365; NADH-quinone oxidoreductase subunit E: EcolC_1367; NADH-quinone oxidoreductase subunit F: EcolC_1368; NADH-quinone oxidoreductase subunit G: EcolC_1369; NADH-quinone oxidoreductase subunit H: EcolC_1370; NADH-quinone oxidoreductase subunit I: EcolC_1371; NADH-quinone oxidoreductase subunit J: EcolC_1372; NADH-quinone oxidoreductase subunit K: EcolC_1373; NADH-quinone oxidoreductase subunit L: EcolC_1374; NADH-quinone oxidoreductase subunit M: EcolC_1375; NADH-quinone oxidoreductase subunit N: EcolC_1376; NADH-quinone oxidoreductase subunit C/D: EcolC_1366.

[Other genes on the map]
  EcolC_2492: FAD-dependent pyridine nucleotide-disulphide oxidoreductase [K03885; EC 1.6.5.9]
  EcolC_3205: protoheme IX farnesyltransferase [K02257; EC 2.5.1.141]
  EcolC_3204: cytochrome o ubiquinol oxidase subunit IV [K02300]
  EcolC_3203: cytochrome o ubiquinol oxidase, subunit III [K02299]
  EcolC_3202: cytochrome o ubiquinol oxidase, subunit I [K02298; EC 7.1.1.3]
  EcolC_3201: ubiquinol oxidase, subunit II [K02297; EC 7.1.1.3]
  EcolC_2618: cytochrome bd ubiquinol oxidase subunit I [K00425; EC 7.1.1.7]
  EcolC_2923: cytochrome bd ubiquinol oxidase subunit I [K00425; EC 7.1.1.7]
  EcolC_2617: cytochrome d ubiquinol oxidase, subunit II [K00426; EC 7.1.1.7]
  EcolC_2922: cytochrome d ubiquinol oxidase, subunit II [K00426; EC 7.1.1.7]
  EcolC_2921: cyd operon protein YbgT [K00424; EC 7.1.1.7]
  EcolC_4260: ATP synthase F1, alpha subunit [K02111; EC 7.1.2.2, 7.2.2.1]
  EcolC_4262: ATP synthase F1, beta subunit [K02112; EC 7.1.2.2, 7.2.2.1]
  EcolC_4261: ATP synthase F1, gamma subunit [K02115]
  EcolC_4259: ATP synthase F1, delta subunit [K02113]
  EcolC_4263: ATP synthase F1, epsilon subunit [K02114]
  EcolC_4256: ATP synthase F0, A subunit [K02108]
  EcolC_4258: ATP synthase F0, B subunit [K02109]
  EcolC_4257: ATP synthase F0, C subunit [K02110]
  EcolC_3784: Inorganic diphosphatase [K01507; EC 3.6.1.1]
  EcolC_1175: Polyphosphate kinase [K00937; EC 2.7.4.1]

[Compounds on the reference map, across all species]
H2O; ATP; NAD+; NADH; Oxygen; ADP; Orthophosphate; Diphosphate; Succinate; FMN; H+; Fumarate; Ubiquinol; Ubiquinone; Cytochrome c; Triphosphate

[Modules complete in this genome]
  Fumarate reductase, prokaryotes (M00150)
  Cytochrome bd ubiquinol oxidase (M00153)
  NADH:quinone oxidoreductase, prokaryotes (M00144)
  Succinate dehydrogenase, prokaryotes (M00149)
  Cytochrome o ubiquinol oxidase (M00417)
  F-type ATPase, prokaryotes and chloroplasts (M00157)
